One subsystem of AGORA 1.03 Enterococcus faecalis TX0104, a genome-scale metabolic model of Enterococcus faecalis TX0104: 5 reactions and 5 genes.

reaction | equation | compartment | EC | gene rule | PMID
Hydroxymethylglutaryl CoA synthase | CoA + H+ + Hydroxymethylglutaryl-CoA ⇌ Acetoacetyl-CoA + Acetyl-CoA + H2O | cytosol | 2.3.3.10 | 491074.3.peg.60 | -
Mevalonate Kinase (ATP) Cytosol | ATP + (R)-mevalonate → (R)-5-phosphonatomevalonate(3-) + ADP + H+ | cytosol | - | 491074.3.peg.1950 | -
Phosphomevalonate Kinase, Cytosol | (R)-5-phosphonatomevalonate(3-) + ATP → (R)-5-Diphosphomevalonate + ADP | cytosol | - | 491074.3.peg.1948 | -
Diphosphomevalonate Decarboxylase, Cytosol | (R)-5-Diphosphomevalonate + ATP → ADP + CO2 + Isopentenyl diphosphate + phosphate | cytosol | - | 491074.3.peg.1949 | -
Isopentenyl-Diphosphate D-Isomerase | Isopentenyl diphosphate ⇌ Dimethylallyl diphosphate | cytosol | 5.3.3.2 | 491074.3.peg.1947 | -

Subsystem: Squalene and cholesterol synthesis